Pathway: Biosynthesis of amino acids - Nitratidesulfovibrio vulgaris Hildenborough
KEGG pathway dvu01230
Organism: Nitratidesulfovibrio vulgaris Hildenborough (Prokaryotes > Bacteria > Thermodesulfobacteriota > Nitratidesulfovibrio)
Projected from a reference pathway through KEGG orthologs, so not all of it need apply to this organism.
Class: Pathway map

Valine/isoleucine biosynthesis, pyruvate => valine / 2-oxobutanoate => isoleucine (module M00019, complete in this genome):
Step 1: Pyruvate => (S)-2-Acetolactate. (S)-2-Acetolactate + CO2 <=> 2 Pyruvate (R00226, EC 2.2.1.6). Catalysed by acetolactate synthase I/II/III large subunit: ilvB-1 (DVU_0360), ilvB-2 (DVU_1376), DVU_3293; acetolactate synthase I/III small subunit: DVU_0361, ilvN-1 (DVU_0626), ilvN-2 (DVU_1377).
Step 2: (S)-2-Acetolactate <=> 3-Hydroxy-3-methyl-2-oxobutanoic acid (R05071, EC 1.1.1.86). Catalysed by ketol-acid reductoisomerase: ilvC (DVU_1378).
Step 3: 3-Hydroxy-3-methyl-2-oxobutanoic acid => (R)-2,3-Dihydroxy-3-methylbutanoate. (R)-2,3-Dihydroxy-3-methylbutanoate + NADP+ <=> 3-Hydroxy-3-methyl-2-oxobutanoic acid + NADPH + H+ (R04440, EC 1.1.1.86). Catalysed by ketol-acid reductoisomerase: ilvC.
* Alternative to steps 2-3: (S)-2-Acetolactate => (R)-2,3-Dihydroxy-3-methylbutanoate. (R)-2,3-Dihydroxy-3-methylbutanoate + NADP+ <=> (S)-2-Acetolactate + NADPH + H+ (R04439, EC 1.1.1.86). Catalysed by ketol-acid reductoisomerase: ilvC.
Step 4: (R)-2,3-Dihydroxy-3-methylbutanoate => 3-Methyl-2-oxobutanoic acid. (R)-2,3-Dihydroxy-3-methylbutanoate <=> 3-Methyl-2-oxobutanoic acid + H2O (R04441, EC 4.2.1.9). Catalysed by dihydroxy-acid dehydratase: ilvD (DVU_3373).
Step 5: 3-Methyl-2-oxobutanoic acid <=> L-Valine. L-Valine + 2-Oxoglutarate <=> 3-Methyl-2-oxobutanoic acid + L-Glutamate (R01214, EC 2.6.1.42). Catalysed by branched-chain amino acid aminotransferase: DVU_3047, ilvE (DVU_3197).
Step 6: New starting compound: 2-Oxobutanoate => (S)-2-Aceto-2-hydroxybutanoate. Pyruvate + 2-Oxobutanoate <=> (S)-2-Aceto-2-hydroxybutanoate + CO2 (R08648, EC 2.2.1.6). Catalysed by acetolactate synthase I/II/III large subunit: ilvB-1, ilvB-2, DVU_3293; acetolactate synthase I/III small subunit: DVU_0361, ilvN-1, ilvN-2.
Step 7: (S)-2-Aceto-2-hydroxybutanoate <=> (R)-3-Hydroxy-3-methyl-2-oxopentanoate (R05069, EC 1.1.1.86). Catalysed by ketol-acid reductoisomerase: ilvC.
Step 8: (R)-3-Hydroxy-3-methyl-2-oxopentanoate => (R)-2,3-Dihydroxy-3-methylpentanoate. (R)-2,3-Dihydroxy-3-methylpentanoate + NADP+ <=> (R)-3-Hydroxy-3-methyl-2-oxopentanoate + NADPH + H+ (R05068, EC 1.1.1.86). Catalysed by ketol-acid reductoisomerase: ilvC.
Step 9: (R)-2,3-Dihydroxy-3-methylpentanoate => (S)-3-Methyl-2-oxopentanoic acid. (R)-2,3-Dihydroxy-3-methylpentanoate <=> (S)-3-Methyl-2-oxopentanoic acid + H2O (R05070, EC 4.2.1.9). Catalysed by dihydroxy-acid dehydratase: ilvD.
Step 10: (S)-3-Methyl-2-oxopentanoic acid <=> L-Isoleucine. L-Isoleucine + 2-Oxoglutarate <=> (S)-3-Methyl-2-oxopentanoic acid + L-Glutamate (R02199, EC 2.6.1.42). Catalysed by branched-chain amino acid aminotransferase: DVU_3047, ilvE.

Lysine biosynthesis, DAP aminotransferase pathway, aspartate => lysine (module M00527, complete in this genome):
Step 1: L-Aspartate => 4-Phospho-L-aspartate. ATP + L-Aspartate <=> ADP + 4-Phospho-L-aspartate (R00480, EC 2.7.2.4). Catalysed by aspartate kinase: DVU_1913.
Step 2: 4-Phospho-L-aspartate => L-Aspartate 4-semialdehyde. L-Aspartate 4-semialdehyde + Orthophosphate + NADP+ <=> 4-Phospho-L-aspartate + NADPH + H+ (R02291, EC 1.2.1.11). Catalysed by aspartate-semialdehyde dehydrogenase: asd (DVU_3048).
Step 3: L-Aspartate 4-semialdehyde => (2S,4S)-4-Hydroxy-2,3,4,5-tetrahydrodipicolinate. L-Aspartate 4-semialdehyde + Pyruvate <=> (2S,4S)-4-Hydroxy-2,3,4,5-tetrahydrodipicolinate + H2O (R10147, EC 4.3.3.7). Catalysed by 4-hydroxy-tetrahydrodipicolinate synthase: dapA (DVU_1868).
Step 4: (2S,4S)-4-Hydroxy-2,3,4,5-tetrahydrodipicolinate => 2,3,4,5-Tetrahydrodipicolinate. 2,3,4,5-Tetrahydrodipicolinate + NAD+ + H2O <=> (2S,4S)-4-Hydroxy-2,3,4,5-tetrahydrodipicolinate + NADH + H+ (R04198, EC 1.17.1.8). Catalysed by 4-hydroxy-tetrahydrodipicolinate reductase: dapB (DVU_1609). Alternatively: 2,3,4,5-Tetrahydrodipicolinate + NADP+ + H2O <=> (2S,4S)-4-Hydroxy-2,3,4,5-tetrahydrodipicolinate + NADPH + H+ (R04199, EC 1.17.1.8). Catalysed by 4-hydroxy-tetrahydrodipicolinate reductase: dapB.
Step 5: 2,3,4,5-Tetrahydrodipicolinate => LL-2,6-Diaminoheptanedioate. LL-2,6-Diaminoheptanedioate + 2-Oxoglutarate <=> 2,3,4,5-Tetrahydrodipicolinate + L-Glutamate + H2O (R07613, EC 2.6.1.83). Catalysed by LL-diaminopimelate aminotransferase: DVU_1655.
Step 6: LL-2,6-Diaminoheptanedioate <=> meso-2,6-Diaminoheptanedioate (R02735, EC 5.1.1.7). Catalysed by diaminopimelate epimerase: dapF (DVU_1867).
Step 7: meso-2,6-Diaminoheptanedioate => L-Lysine. meso-2,6-Diaminoheptanedioate <=> L-Lysine + CO2 (R00451, EC 4.1.1.20). Catalysed by diaminopimelate decarboxylase: lysA-1 (DVU_1647), lysA-2 (DVU_2566).

Tryptophan biosynthesis, chorismate => tryptophan (module M00023, complete in this genome):
Step 1: Chorismate => Anthranilate. Chorismate + Ammonia <=> Anthranilate + Pyruvate + H2O (R00985, EC 4.1.3.27). Catalysed by anthranilate synthase component I: DVU_0465; anthranilate synthase component II: trpG (DVU_0466). Alternatively: Chorismate + L-Glutamine <=> Anthranilate + Pyruvate + L-Glutamate (R00986, EC 4.1.3.27). Catalysed by anthranilate synthase component I: DVU_0465; anthranilate synthase component II: trpG.
Step 2: Anthranilate => N-(5-Phospho-D-ribosyl)anthranilate. N-(5-Phospho-D-ribosyl)anthranilate + Diphosphate <=> Anthranilate + 5-Phospho-alpha-D-ribose 1-diphosphate (R01073, EC 2.4.2.18). Catalysed by anthranilate phosphoribosyltransferase: trpD (DVU_0467).
Step 3: N-(5-Phospho-D-ribosyl)anthranilate <=> 1-(2-Carboxyphenylamino)-1-deoxy-D-ribulose 5-phosphate (R03509, EC 5.3.1.24). Catalysed by phosphoribosylanthranilate isomerase: trpF-1 (DVU_0469), trpF-2 (DVU_2492).
Step 4: 1-(2-Carboxyphenylamino)-1-deoxy-D-ribulose 5-phosphate => Indoleglycerol phosphate. 1-(2-Carboxyphenylamino)-1-deoxy-D-ribulose 5-phosphate <=> Indoleglycerol phosphate + CO2 + H2O (R03508, EC 4.1.1.48). Catalysed by indole-3-glycerol phosphate synthase: trpC (DVU_0468).
Step 5: Indoleglycerol phosphate => L-Tryptophan. L-Serine + Indoleglycerol phosphate <=> L-Tryptophan + D-Glyceraldehyde 3-phosphate + H2O (R02722, EC 4.2.1.20). Catalysed by tryptophan synthase alpha chain: trpA (DVU_0471); tryptophan synthase beta chain: trpB-1 (DVU_0085), trpB-2 (DVU_0470).

Glycolysis, core module involving three-carbon compounds (module M00002, complete in this genome):
Step 1: Glycerone phosphate <=> D-Glyceraldehyde 3-phosphate. D-Glyceraldehyde 3-phosphate <=> Glycerone phosphate (R01015, EC 5.3.1.1). Catalysed by triosephosphate isomerase (TIM): tpiA (DVU_1677).
Step 2: D-Glyceraldehyde 3-phosphate <=> 3-Phospho-D-glyceroyl phosphate. D-Glyceraldehyde 3-phosphate + Orthophosphate + NAD+ <=> 3-Phospho-D-glyceroyl phosphate + NADH + H+ (R01061, EC 1.2.1.12). Catalysed by glyceraldehyde 3-phosphate dehydrogenase (phosphorylating): gap-1 (DVU_0565), gap-2 (DVU_2144).
Step 3: 3-Phospho-D-glyceroyl phosphate <=> 3-Phospho-D-glycerate. ATP + 3-Phospho-D-glycerate <=> ADP + 3-Phospho-D-glyceroyl phosphate (R01512, EC 2.7.2.3). Catalysed by phosphoglycerate kinase: pgk (DVU_2529).
Step 4: 3-Phospho-D-glycerate <=> 2-Phospho-D-glycerate. 2-Phospho-D-glycerate <=> 3-Phospho-D-glycerate (R01518, EC 5.4.2.11, 5.4.2.12). Catalysed by 2,3-bisphosphoglycerate-dependent phosphoglycerate mutase: gpm (DVU_2935); 2,3-bisphosphoglycerate-independent phosphoglycerate mutase: gpmA (DVU_1619); 2,3-bisphosphoglycerate-independent phosphoglycerate mutase: DVU_0889.
Step 5: 2-Phospho-D-glycerate <=> Phosphoenolpyruvate. 2-Phospho-D-glycerate <=> Phosphoenolpyruvate + H2O (R00658, EC 4.2.1.11). Catalysed by enolase 1/2/3: eno (DVU_0322).
Step 6: Phosphoenolpyruvate => Pyruvate. ATP + Pyruvate <=> ADP + Phosphoenolpyruvate (R00200, EC 2.7.1.40). Catalysed by pyruvate kinase: pyk (DVU_2514).

Ornithine biosynthesis, glutamate => ornithine (module M00028, complete in this genome):
Step 1: L-Glutamate => N-Acetyl-L-glutamate. Acetyl-CoA + L-Glutamate <=> CoA + N-Acetyl-L-glutamate (R00259, EC 2.3.1.1). Catalysed by amino-acid N-acetyltransferase: DVU_1587; glutamate N-acetyltransferase / amino-acid N-acetyltransferase: argJ (DVU_0823).
Step 2: N-Acetyl-L-glutamate => N-Acetyl-L-glutamate 5-phosphate. ATP + N-Acetyl-L-glutamate <=> ADP + N-Acetyl-L-glutamate 5-phosphate (R02649, EC 2.7.2.8). Catalysed by acetylglutamate kinase: argB (DVU_1466).
Step 3: N-Acetyl-L-glutamate 5-phosphate => N-Acetyl-L-glutamate 5-semialdehyde. N-Acetyl-L-glutamate 5-semialdehyde + Orthophosphate + NADP+ <=> N-Acetyl-L-glutamate 5-phosphate + NADPH + H+ (R03443, EC 1.2.1.38). Catalysed by N-acetyl-gamma-glutamyl-phosphate reductase: argC (DVU_0492).
Step 4: N-Acetyl-L-glutamate 5-semialdehyde => N-Acetylornithine. N-Acetylornithine + 2-Oxoglutarate <=> N-Acetyl-L-glutamate 5-semialdehyde + L-Glutamate (R02283, EC 2.6.1.11). Catalysed by acetylornithine/N-succinyldiaminopimelate aminotransferase: argD (DVU_2347).
Step 5: N-Acetylornithine => L-Ornithine. N-Acetylornithine + L-Glutamate <=> L-Ornithine + N-Acetyl-L-glutamate (R02282, EC 2.3.1.35). Catalysed by glutamate N-acetyltransferase / amino-acid N-acetyltransferase: argJ.

Pentose phosphate pathway, non-oxidative phase, fructose-6P => ribose-5P (module M00007, complete in this genome):
Step 1: D-Fructose 6-phosphate + D-Glyceraldehyde 3-phosphate <=> D-Erythrose 4-phosphate + D-Xylulose 5-phosphate (R01067, EC 2.2.1.1). Catalysed by transketolase: tkt (DVU_2530).
Step 2: D-Erythrose 4-phosphate + D-Fructose 6-phosphate <=> Sedoheptulose 7-phosphate + D-Glyceraldehyde 3-phosphate. Sedoheptulose 7-phosphate + D-Glyceraldehyde 3-phosphate <=> D-Erythrose 4-phosphate + D-Fructose 6-phosphate (R08575, EC 2.2.1.2). Catalysed by transaldolase: DVU_1658.
Step 3: Sedoheptulose 7-phosphate + D-Glyceraldehyde 3-phosphate <=> D-Ribose 5-phosphate + D-Xylulose 5-phosphate (R01641, EC 2.2.1.1). Catalysed by transketolase: tkt.
Step 4: D-Xylulose 5-phosphate <=> D-Ribulose 5-phosphate. D-Ribulose 5-phosphate <=> D-Xylulose 5-phosphate (R01529, EC 5.1.3.1). Catalysed by ribulose-phosphate 3-epimerase: rpe (DVU_2531).
Step 5: D-Ribulose 5-phosphate <=> D-Ribose 5-phosphate. D-Ribose 5-phosphate <=> D-Ribulose 5-phosphate (R01056, EC 5.3.1.6). Catalysed by ribose 5-phosphate isomerase B: DVU_1580.

Citrate cycle, first carbon oxidation, oxaloacetate => 2-oxoglutarate (module M00010, complete in this genome):
Step 1: Oxaloacetate + Acetyl-CoA => Citrate. Citrate + CoA <=> Acetyl-CoA + H2O + Oxaloacetate (R00351, EC 2.3.3.3). Catalysed by citrate (Re)-synthase: DVU_0398.
Step 2: Citrate => Isocitrate. Citrate <=> cis-Aconitate + H2O (R01325, EC 4.2.1.3). Catalysed by aconitate hydratase: DVU_1064. Then: Isocitrate <=> cis-Aconitate + H2O (R01900, EC 4.2.1.3). Catalysed by aconitate hydratase: DVU_1064. Alternatively: Citrate <=> Isocitrate (R01324, EC 4.2.1.3). Catalysed by aconitate hydratase: DVU_1064.
Step 3: Isocitrate => 2-Oxoglutarate. Isocitrate + NADP+ <=> Oxalosuccinate + NADPH + H+ (R01899, EC 1.1.1.42). Catalysed by isocitrate dehydrogenase: icd (DVU_0477). Then: Oxalosuccinate <=> 2-Oxoglutarate + CO2 (R00268, EC 1.1.1.42). Catalysed by isocitrate dehydrogenase: icd. Alternatively: Isocitrate + NADP+ <=> 2-Oxoglutarate + CO2 + NADPH + H+ (R00267, EC 1.1.1.42). Catalysed by isocitrate dehydrogenase: icd.

Proline biosynthesis, glutamate => proline (module M00015, complete in this genome):
Step 1: L-Glutamate => L-Glutamyl 5-phosphate. ATP + L-Glutamate <=> ADP + L-Glutamyl 5-phosphate (R00239, EC 2.7.2.11). Catalysed by glutamate 5-kinase: proB (DVU_0930).
Step 2: L-Glutamyl 5-phosphate => L-Glutamate 5-semialdehyde. L-Glutamate 5-semialdehyde + Orthophosphate + NADP+ <=> L-Glutamyl 5-phosphate + NADPH + H+ (R03313, EC 1.2.1.41). Catalysed by glutamate-5-semialdehyde dehydrogenase: proA (DVU_1953).
Step 3: L-Glutamate 5-semialdehyde => (S)-1-Pyrroline-5-carboxylate. L-Glutamate 5-semialdehyde <=> (S)-1-Pyrroline-5-carboxylate + H2O (R03314). Non-enzymatic.
Step 4: (S)-1-Pyrroline-5-carboxylate => L-Proline. L-Proline + NADP+ <=> (S)-1-Pyrroline-5-carboxylate + NADPH + H+ (R01251, EC 1.5.1.2). Catalysed by pyrroline-5-carboxylate reductase: proC (DVU_2332).

Arginine biosynthesis, ornithine => arginine (module M00844, complete in this genome):
Step 1: Carbamoyl phosphate + L-Ornithine => L-Citrulline. Carbamoyl phosphate + L-Ornithine <=> Orthophosphate + L-Citrulline (R01398, EC 2.1.3.3). Catalysed by ornithine carbamoyltransferase: argF (DVU_1096).
Step 2: L-Citrulline + L-Aspartate => N-(L-Arginino)succinate. ATP + L-Citrulline + L-Aspartate <=> AMP + Diphosphate + N-(L-Arginino)succinate (R01954, EC 6.3.4.5). Catalysed by argininosuccinate synthase: argG (DVU_1095).
Step 3: N-(L-Arginino)succinate => L-Arginine + Fumarate. N-(L-Arginino)succinate <=> Fumarate + L-Arginine (R01086, EC 4.3.2.1). Catalysed by argininosuccinate lyase: argH (DVU_1094).

Cysteine biosynthesis, serine => cysteine (module M00021, complete in this genome):
Step 1: L-Serine => O-Acetyl-L-serine. L-Serine + Acetyl-CoA <=> O-Acetyl-L-serine + CoA (R00586, EC 2.3.1.30). Catalysed by serine O-acetyltransferase: cysE (DVU_0662).
Step 2: O-Acetyl-L-serine + Hydrogen sulfide => L-Cysteine. O-Acetyl-L-serine + Hydrogen sulfide <=> L-Cysteine + Acetate (R00897, EC 2.5.1.47). Catalysed by cysteine synthase: cysK (DVU_0663).

Lysine biosynthesis, succinyl-DAP pathway, aspartate => lysine (module M00016, partly present):
Step 1: L-Aspartate => 4-Phospho-L-aspartate. Reaction R00480 (DVU_1913), as in step 1 of module M00527.
Step 2: 4-Phospho-L-aspartate => L-Aspartate 4-semialdehyde. Reaction R02291 (asd), as in step 2 of module M00527.
Step 3: L-Aspartate 4-semialdehyde => (2S,4S)-4-Hydroxy-2,3,4,5-tetrahydrodipicolinate. Reaction R10147 (dapA), as in step 3 of module M00527.
Step 4: (2S,4S)-4-Hydroxy-2,3,4,5-tetrahydrodipicolinate => 2,3,4,5-Tetrahydrodipicolinate. Reaction R04198 (dapB), as in step 4 of module M00527. Alternatively: Reaction R04199 (dapB), as in step 4 of module M00527.
Step 5: 2,3,4,5-Tetrahydrodipicolinate => N-Succinyl-2-L-amino-6-oxoheptanedioate. Reaction R04365. No gene is listed for this step.
Step 6: N-Succinyl-2-L-amino-6-oxoheptanedioate => N-Succinyl-LL-2,6-diaminoheptanedioate. N-Succinyl-LL-2,6-diaminoheptanedioate + 2-Oxoglutarate <=> N-Succinyl-2-L-amino-6-oxoheptanedioate + L-Glutamate (R04475, EC 2.6.1.17). Catalysed by acetylornithine/N-succinyldiaminopimelate aminotransferase: argD.
Step 7: N-Succinyl-LL-2,6-diaminoheptanedioate => LL-2,6-Diaminoheptanedioate. N-Succinyl-LL-2,6-diaminoheptanedioate + H2O <=> Succinate + LL-2,6-Diaminoheptanedioate (R02734, EC 3.5.1.18). Catalysed by succinyl-diaminopimelate desuccinylase: DVU_1827.
Step 8: LL-2,6-Diaminoheptanedioate => meso-2,6-Diaminoheptanedioate. Reaction R02735 (dapF), as in step 6 of module M00527.
Step 9: meso-2,6-Diaminoheptanedioate => L-Lysine. Reaction R00451 (lysA-1, lysA-2), as in step 7 of module M00527.

Histidine biosynthesis, PRPP => histidine (module M00026, partly present):
Step 1: 5-Phospho-alpha-D-ribose 1-diphosphate => 1-(5-Phospho-D-ribosyl)-ATP. 1-(5-Phospho-D-ribosyl)-ATP + Diphosphate <=> ATP + 5-Phospho-alpha-D-ribose 1-diphosphate (R01071, EC 2.4.2.17). Catalysed by ATP phosphoribosyltransferase: hisG (DVU_0114).
Step 2: 1-(5-Phospho-D-ribosyl)-ATP => Phosphoribosyl-AMP. Reaction R04035. No gene is listed for this step.
Step 3: Phosphoribosyl-AMP => 5-(5-Phospho-D-ribosylaminoformimino)-1-(5-phosphoribosyl)-imidazole-4-carboxamide. Phosphoribosyl-AMP + H2O <=> 5-(5-Phospho-D-ribosylaminoformimino)-1-(5-phosphoribosyl)-imidazole-4-carboxamide (R04037, EC 3.5.4.19). Catalysed by phosphoribosyl-AMP cyclohydrolase: hisI (DVU_0113).
Step 4: 5-(5-Phospho-D-ribosylaminoformimino)-1-(5-phosphoribosyl)-imidazole-4-carboxamide <=> N-(5'-Phospho-D-1'-ribulosylformimino)-5-amino-1-(5''-phospho-D-ribosyl)-4-imidazolecarboxamide (R04640, EC 5.3.1.16). Catalysed by phosphoribosylformimino-5-aminoimidazole carboxamide ribotide isomerase: hisA (DVU_1038).
Step 5: N-(5'-Phospho-D-1'-ribulosylformimino)-5-amino-1-(5''-phospho-D-ribosyl)-4-imidazolecarboxamide => D-erythro-1-(Imidazol-4-yl)glycerol 3-phosphate. N-(5'-Phospho-D-1'-ribulosylformimino)-5-amino-1-(5''-phospho-D-ribosyl)-4-imidazolecarboxamide + L-Glutamine <=> D-erythro-1-(Imidazol-4-yl)glycerol 3-phosphate + 1-(5'-Phosphoribosyl)-5-amino-4-imidazolecarboxamide + L-Glutamate (R04558, EC 4.3.2.10). Catalysed by imidazole glycerol-phosphate synthase subunit HisF: hisF (DVU_0286); imidazole glycerol-phosphate synthase subunit HisH: hisH (DVU_0285).
Step 6: D-erythro-1-(Imidazol-4-yl)glycerol 3-phosphate => 3-(Imidazol-4-yl)-2-oxopropyl phosphate. D-erythro-1-(Imidazol-4-yl)glycerol 3-phosphate <=> 3-(Imidazol-4-yl)-2-oxopropyl phosphate + H2O (R03457, EC 4.2.1.19). Catalysed by imidazoleglycerol-phosphate dehydratase: hisB (DVU_1040).
Step 7: 3-(Imidazol-4-yl)-2-oxopropyl phosphate => L-Histidinol phosphate. L-Histidinol phosphate + 2-Oxoglutarate <=> 3-(Imidazol-4-yl)-2-oxopropyl phosphate + L-Glutamate (R03243, EC 2.6.1.9). Catalysed by histidinol-phosphate aminotransferase: hisC (DVU_1029).
Step 8: L-Histidinol phosphate => L-Histidinol. L-Histidinol phosphate + H2O <=> L-Histidinol + Orthophosphate (R03013, EC 3.1.3.15). Catalysed by histidinol-phosphatase (PHP family): DVU_2490.
Step 9: L-Histidinol => L-Histidinal. L-Histidinol + NAD+ <=> L-Histidinal + NADH + H+ (R03012, EC 1.1.1.23). Catalysed by histidinol dehydrogenase: hisD (DVU_0796).
Step 10: L-Histidinal => L-Histidine. L-Histidinal + H2O + NAD+ <=> L-Histidine + NADH + H+ (R01163, EC 1.1.1.23). Catalysed by histidinol dehydrogenase: hisD.

Methionine biosynthesis, aspartate => homoserine => methionine (module M00017, partly present):
Step 1: L-Aspartate => 4-Phospho-L-aspartate. Reaction R00480 (DVU_1913), as in step 1 of module M00527.
Step 2: 4-Phospho-L-aspartate => L-Aspartate 4-semialdehyde. Reaction R02291 (asd), as in step 2 of module M00527.
Step 3: L-Aspartate 4-semialdehyde => L-Homoserine. L-Homoserine + NAD+ <=> L-Aspartate 4-semialdehyde + NADH + H+ (R01773, EC 1.1.1.3). Catalysed by homoserine dehydrogenase: hom (DVU_0890). Alternatively: L-Homoserine + NADP+ <=> L-Aspartate 4-semialdehyde + NADPH + H+ (R01775, EC 1.1.1.3). Catalysed by homoserine dehydrogenase: hom.
Step 4: L-Homoserine => O-Succinyl-L-homoserine. Reaction R01777. No gene is listed for this step.
Step 5: O-Succinyl-L-homoserine => L-Cystathionine. Reaction R03260. No gene is listed for this step.
Step 6: From the product of step 3: L-Homoserine => O-Phospho-L-homoserine. Reaction R01771. No gene is listed for this step.
Step 7: O-Phospho-L-homoserine => L-Cystathionine. Reaction R13363. No gene is listed for this step.
Step 8: L-Cystathionine => L-Homocysteine. L-Cystathionine + H2O <=> L-Homocysteine + Ammonia + Pyruvate (R01286, EC 4.4.1.13). Catalysed by cysteine-S-conjugate beta-lyase: DVU_0171.
Step 9: L-Homocysteine => L-Methionine. 5-Methyltetrahydrofolate + L-Homocysteine <=> Tetrahydrofolate + L-Methionine (R00946, EC 2.1.1.13). Catalysed by 5-methyltetrahydrofolate--homocysteine methyltransferase: DVU_1585. Alternatively: 5-Methyltetrahydropteroyltri-L-glutamate + L-Homocysteine <=> Tetrahydropteroyltri-L-glutamate + L-Methionine (R04405, EC 2.1.1.14). Catalysed by 5-methyltetrahydropteroyltriglutamate--homocysteine methyltransferase: metE (DVU_3371).

Shikimate pathway, phosphoenolpyruvate + erythrose-4P => chorismate (module M00022, partly present):
Step 1: Phosphoenolpyruvate + D-Erythrose 4-phosphate => 2-Dehydro-3-deoxy-D-arabino-heptonate 7-phosphate. Reaction R01826. No gene is listed for this step.
Step 2: 2-Dehydro-3-deoxy-D-arabino-heptonate 7-phosphate => 3-Dehydroquinate. Reaction R03083. No gene is listed for this step.
Step 3: 3-Dehydroquinate => 3-Dehydroshikimate. 3-Dehydroquinate <=> 3-Dehydroshikimate + H2O (R03084, EC 4.2.1.10). Catalysed by 3-dehydroquinate dehydratase II: aroQ (DVU_1665).
Step 4: 3-Dehydroshikimate => Shikimate. Reaction R02413. No gene is listed for this step.
Step 5: Shikimate => Shikimate 3-phosphate. ATP + Shikimate <=> ADP + Shikimate 3-phosphate (R02412, EC 2.7.1.71). Catalysed by shikimate kinase: aroK-1 (DVU_0892), aroK-2 (DVU_2521).
Step 6: Shikimate 3-phosphate => 5-O-(1-Carboxyvinyl)-3-phosphoshikimate. Phosphoenolpyruvate + Shikimate 3-phosphate <=> Orthophosphate + 5-O-(1-Carboxyvinyl)-3-phosphoshikimate (R03460, EC 2.5.1.19). Catalysed by 3-phosphoshikimate 1-carboxyvinyltransferase: aroA (DVU_0463).
Step 7: 5-O-(1-Carboxyvinyl)-3-phosphoshikimate => Chorismate. 5-O-(1-Carboxyvinyl)-3-phosphoshikimate <=> Chorismate + Orthophosphate (R01714, EC 4.2.3.5). Catalysed by chorismate synthase: aroC (DVU_0894).

Tyrosine biosynthesis, chorismate => HPP => tyrosine (module M00025, partly present):
Step 1: Chorismate <=> Prephenate (R01715, EC 5.4.99.5). Catalysed by chorismate mutase / prephenate dehydratase: DVU_0462.
Step 2: Prephenate => 3-(4-Hydroxyphenyl)pyruvate. Prephenate + NAD+ <=> 3-(4-Hydroxyphenyl)pyruvate + CO2 + NADH + H+ (R01728, EC 1.3.1.12). Catalysed by prephenate dehydrogenase: DVU_0464.
Step 3: 3-(4-Hydroxyphenyl)pyruvate => L-Tyrosine. L-Tyrosine + 2-Oxoglutarate <=> 3-(4-Hydroxyphenyl)pyruvate + L-Glutamate (R00734, EC 2.6.1.1, 2.6.1.9). Catalysed by aspartate aminotransferase: aspB (DVU_3223); histidinol-phosphate aminotransferase: hisC; aspartate aminotransferase: DVU_0841.

Isoleucine biosynthesis, pyruvate => 2-oxobutanoate (module M00535, partly present):
Step 1: Pyruvate => (R)-2-Methylmalate. Reaction R07399. No gene is listed for this step.
Step 2: (R)-2-Methylmalate => 2-Methylmaleate. (R)-2-Methylmalate <=> 2-Methylmaleate + H2O (R03896, EC 4.2.1.35). Catalysed by 3-isopropylmalate/(R)-2-methylmalate dehydratase large subunit: DVU_2982; 3-isopropylmalate/(R)-2-methylmalate dehydratase small subunit: leuD (DVU_2983).
Step 3: 2-Methylmaleate => D-erythro-3-Methylmalate. 2-Methylmaleate + H2O <=> D-erythro-3-Methylmalate (R03898, EC 4.2.1.35). Catalysed by 3-isopropylmalate/(R)-2-methylmalate dehydratase large subunit: DVU_2982; 3-isopropylmalate/(R)-2-methylmalate dehydratase small subunit: leuD.
Step 4: D-erythro-3-Methylmalate => 2-Oxobutanoate. 2-Oxobutanoate + CO2 + NADH + H+ <=> D-erythro-3-Methylmalate + NAD+ (R00994, EC 1.1.1.85). Catalysed by 3-isopropylmalate dehydrogenase: leuB (DVU_2985).

Formaldehyde assimilation, ribulose monophosphate pathway (module M00345, partly present):
Step 1: D-Ribulose 5-phosphate + Formaldehyde <=> D-arabino-Hex-3-ulose 6-phosphate. Reaction R05338. No gene is listed for this step.
Step 2: D-arabino-Hex-3-ulose 6-phosphate <=> D-Fructose 6-phosphate. Reaction R05339. No gene is listed for this step.
Step 3: D-Fructose 6-phosphate <=> D-Fructose 1,6-bisphosphate. ATP + D-Fructose 6-phosphate <=> ADP + D-Fructose 1,6-bisphosphate (R00756, EC 2.7.1.11). Catalysed by 6-phosphofructokinase 1: pfkA (DVU_2061).
Step 4: D-Fructose 1,6-bisphosphate <=> D-Glyceraldehyde 3-phosphate. D-Fructose 1,6-bisphosphate <=> Glycerone phosphate + D-Glyceraldehyde 3-phosphate (R01068, EC 4.1.2.13). Catalysed by fructose-bisphosphate aldolase, class II: fba (DVU_2143); fructose-bisphosphate aldolase / 2-amino-3,7-dideoxy-D-threo-hept-6-ulosonate synthase: DVU_0460.

Further reactions:
* L-Methionine => S-Adenosyl-L-methionine. Orthophosphate + Diphosphate + S-Adenosyl-L-methionine <=> ATP + L-Methionine + H2O (R00177, EC 2.5.1.6). Catalysed by S-adenosylmethionine synthetase: metK (DVU_2449).
* O-Phospho-L-homoserine => L-Threonine. O-Phospho-L-homoserine + H2O <=> L-Threonine + Orthophosphate (R01466, EC 4.2.3.1). Catalysed by threonine synthase: thrC (DVU_3210).
* 3-Phospho-D-glycerate <=> 3-Phosphonooxypyruvate. 3-Phospho-D-glycerate + NAD+ <=> 3-Phosphonooxypyruvate + NADH + H+ (R01513, EC 1.1.1.95). Catalysed by D-3-phosphoglycerate dehydrogenase / 2-oxoglutarate reductase: DVU_0339.
* Prephenate => Phenylpyruvate. Prephenate <=> Phenylpyruvate + H2O + CO2 (R01373, EC 4.2.1.51). Catalysed by chorismate mutase / prephenate dehydratase: DVU_0462.
* Phenylpyruvate => L-Phenylalanine. L-Phenylalanine + 2-Oxoglutarate <=> Phenylpyruvate + L-Glutamate (R00694, EC 2.6.1.1, 2.6.1.9). Catalysed by aspartate aminotransferase: aspB; histidinol-phosphate aminotransferase: hisC; aspartate aminotransferase: DVU_0841.
* L-Arogenate => L-Phenylalanine. L-Arogenate <=> L-Phenylalanine + H2O + CO2 (R00691, EC 4.2.1.51). Catalysed by chorismate mutase / prephenate dehydratase: DVU_0462.
* D-Ribose 5-phosphate => 5-Phospho-alpha-D-ribose 1-diphosphate. ATP + D-Ribose 5-phosphate <=> AMP + 5-Phospho-alpha-D-ribose 1-diphosphate (R01049, EC 2.7.6.1). Catalysed by ribose-phosphate pyrophosphokinase: prsA (DVU_1575).
* Pyruvate => Oxaloacetate. ATP + Pyruvate + HCO3- <=> ADP + Orthophosphate + Oxaloacetate (R00344, EC 6.4.1.1). Catalysed by pyruvate carboxylase: DVU_1834.
* 3-Methyl-2-oxobutanoic acid => alpha-Isopropylmalate. alpha-Isopropylmalate + CoA <=> Acetyl-CoA + 3-Methyl-2-oxobutanoic acid + H2O (R01213, EC 2.3.3.13). Catalysed by 2-isopropylmalate synthase: DVU_1914, leuA (DVU_2981).
* alpha-Isopropylmalate => (2R,3S)-3-Isopropylmalate. (2R,3S)-3-Isopropylmalate <=> alpha-Isopropylmalate (R10170, EC 4.2.1.33). Catalysed by 3-isopropylmalate/(R)-2-methylmalate dehydratase large subunit: DVU_2982; 3-isopropylmalate/(R)-2-methylmalate dehydratase small subunit: leuD.
* (2R,3S)-3-Isopropylmalate => 4-Methyl-2-oxopentanoate. (2R,3S)-3-Isopropylmalate + NAD+ <=> 4-Methyl-2-oxopentanoate + CO2 + NADH + H+ (R10052, EC 1.1.1.85). Catalysed by 3-isopropylmalate dehydrogenase: leuB.
* L-Aspartate <=> Oxaloacetate. L-Aspartate + 2-Oxoglutarate <=> Oxaloacetate + L-Glutamate (R00355, EC 2.6.1.1). Catalysed by aspartate aminotransferase: aspB; aspartate aminotransferase: DVU_0841.
* L-Aspartate => L-Asparagine. ATP + L-Aspartate + L-Glutamine + H2O <=> AMP + Diphosphate + L-Asparagine + L-Glutamate (R00578, EC 6.3.5.4). Catalysed by asparagine synthase (glutamine-hydrolysing): DVUA0073, DVU_3014.
* L-Glutamate => L-Glutamine. ATP + L-Glutamate + Ammonia <=> ADP + Orthophosphate + L-Glutamine (R00253, EC 6.3.1.2). Catalysed by glutamine synthetase: glnN (DVU_1258), glnA (DVU_3392).
* L-Glutamine => L-Glutamate. 2 L-Glutamate + NADP+ <=> L-Glutamine + 2-Oxoglutarate + NADPH + H+ (R00114, EC 1.4.1.13). Catalysed by glutamate synthase (NADPH) large chain: DVU_3291; glutamate synthase (NADPH) small chain: DVU_1613, gltA (DVU_2476).
* L-Threonine <=> Glycine. L-Threonine <=> Glycine + Acetaldehyde (R00751, EC 4.1.2.48). Catalysed by threonine aldolase: ltaE (DVU_1878).
* Glycine <=> L-Serine. 5,10-Methylenetetrahydrofolate + Glycine + H2O <=> Tetrahydrofolate + L-Serine (R00945, EC 2.1.2.1). Catalysed by glycine hydroxymethyltransferase: glyA (DVU_1203).
* L-Serine => Pyruvate. L-Serine <=> Pyruvate + Ammonia (R00220, EC 4.3.1.17). Catalysed by L-serine dehydratase: DVU_2147.
* (S)-1-Pyrroline-5-carboxylate => L-Proline. L-Proline + NAD+ <=> (S)-1-Pyrroline-5-carboxylate + NADH + H+ (R01248, EC 1.5.1.2). Catalysed by pyrroline-5-carboxylate reductase: proC.
* O-Phospho-L-serine => L-Cysteine. O-Phospho-L-serine + Hydrogen sulfide <=> L-Cysteine + Orthophosphate (R07274, EC 2.5.1.47). Catalysed by cysteine synthase: cysK.
* L-Histidinol => L-Histidine. L-Histidinol + 2 NAD+ + H2O <=> L-Histidine + 2 NADH + 2 H+ (R01158, EC 1.1.1.23). Catalysed by histidinol dehydrogenase: hisD.
* L-Leucine <=> 4-Methyl-2-oxopentanoate. L-Leucine + 2-Oxoglutarate <=> 4-Methyl-2-oxopentanoate + L-Glutamate (R01090, EC 2.6.1.42). Catalysed by branched-chain amino acid aminotransferase: DVU_3047, ilvE.

Modules complete in this genome:
* Lysine biosynthesis, DAP aminotransferase pathway, aspartate => lysine (M00527)
* Valine/isoleucine biosynthesis, pyruvate => valine / 2-oxobutanoate => isoleucine (M00019)
* Cysteine biosynthesis, serine => cysteine (M00021)
* Tryptophan biosynthesis, chorismate => tryptophan (M00023)
* Ornithine biosynthesis, glutamate => ornithine (M00028)
* Citrate cycle, first carbon oxidation, oxaloacetate => 2-oxoglutarate (M00010)
* Glycolysis, core module involving three-carbon compounds (M00002)
* PRPP biosynthesis, ribose-5P => PRPP (M00005)
* Pentose phosphate pathway, non-oxidative phase, fructose-6P => ribose-5P (M00007)
* Proline biosynthesis, glutamate => proline (M00015)
* Leucine biosynthesis, 2-oxoisovalerate => 2-oxoisocaproate (M00432)
* Arginine biosynthesis, ornithine => arginine (M00844)
